beta-Alanine metabolism in Prevotella intermedia
Subsystem of 28131.7 (emmamglass/Bacterial_Pathogens_GENRE_Database), a genome-scale metabolic model of Prevotella intermedia. It holds 3 reactions and 3 genes.
The model file names no subsystems; reactions are grouped by the subsystem or pathway that their identifiers have in BiGG, VMH, KEGG or MetaCyc, so a group may be only a fragment of its pathway.
Gene identifiers with a prefix, such as pit:PIN17_0094, appear to be sequence matches in KEGG and can belong to other species.

reaction | equation | compartment | EC | gene rule | PMID
rxn00346_c: L-Aspartate 1-Carboxy-Lyase (Beta-Alanine-Forming) | L-Aspartate + H+ => beta-Alanine + CO2 | cytosol | 4.1.1.11, 4.1.1.15 | pit:PIN17_0094 | -
rxn35352_c: Pantoate:Beta-Alanine Ligase (Amp-Forming) | Pantoate + ATP + beta-Alanine => PAN + PPi + AMP + 2 H+ | cytosol | 6.3.2.1 | pit:PIN17_0093 | -
rxn32155_c: Propanoyl-Coa:(Acceptor) 2,3-Oxidoreductase | Acrylyl-CoA + FADH2 => FAD + Propionyl-CoA | cytosol | 1.3.99.3 | lbj:LBJ_1648 | -